One subsystem of AGORA2 Streptococcus equi subsp equi 4047, a genome-scale metabolic model of Streptococcus equi subsp equi 4047, version 2.01: 3 reactions and 1 gene.

1. Myo-Inositol 1-Phosphatase, EC 3.1.3.25
   H2O + 1D-myo-inositol 1-phosphate(2-) => myo-inositol + phosphate  (cytosol)
   Genes: g.26915.CDS.1595

2. Myo-Inositol 3-Phosphatase, EC 3.1.3.25
   H2O + 1D-myo-inositol 3-phosphate(2-) => myo-inositol + phosphate  (cytosol)
   Genes: g.26915.CDS.1595

3. Myo-Inositol 4-Phosphatase, EC 3.1.3.25
   H2O + 1D-myo-inositol 4-phosphate(2-) => myo-inositol + phosphate  (cytosol)
   Genes: g.26915.CDS.1595

Subsystem: Inositol phosphate metabolism